Terpenoid backbone biosynthesis in Clostridioides difficile CD196
Subsystem of CD196_heme (qBioTurin/EpiCell_CDifficile), a genome-scale metabolic model of Clostridioides difficile CD196. It holds 6 reactions and 4 genes.
The model file names no subsystems; reactions are grouped by the subsystem or pathway that their identifiers have in BiGG, VMH, KEGG or MetaCyc, so a group may be only a fragment of its pathway.

- H+ + NADPH + 1-hydroxy-2-methyl-2-(E)-butenyl 4-diphosphate <=> NADP+ + H2O + Dimethylallyl diphosphate in the cytosol. 4-hydroxy-3-methylbut-2-enyl diphosphate reductase (NADP), reversible, encoded by 645462.11.peg.1848.
- H+ + NADPH + 1-deoxy-D-xylulose 5-phosphate <=> NADP+ + 2-C-methyl-D-erythritol 4-phosphate in the cytosol. 1-deoxy-D-xylulose reductoisomerase, reversible, encoded by 645462.11.peg.2120.
- H+ + NADPH + 1-hydroxy-2-methyl-2-(E)-butenyl 4-diphosphate => NADP+ + H2O + Isopentenyl diphosphate in the cytosol. isopentenyl-diphosphateNAD(P)+ oxidoreductase, encoded by 645462.11.peg.1848.
- Isopentenyl diphosphate + 2-trans,6-trans,10-trans-geranylgeranyl diphosphate(3-) => Diphosphate + all-trans-Pentaprenyl diphosphate in the cytosol. geranylgeranyltranstransferase (EC 2.5.1.81), encoded by 645462.11.peg.3287 or 645462.11.peg.1116.
- Isopentenyl diphosphate + all-trans-Pentaprenyl diphosphate => Diphosphate + all-trans-Hexaprenyl diphosphate in the cytosol. trans-pentaprenyltranstransferase (EC 2.5.1.-), encoded by 645462.11.peg.3287 or 645462.11.peg.1116.
- all-trans-Heptaprenyl diphosphate + Isopentenyl diphosphate => Diphosphate + all-trans-Octaprenyl diphosphate in the cytosol. all-trans-Heptaprenyltransferase, encoded by 645462.11.peg.1116.